A KEGG organism pathway
Organism: Clostridium gasigenes (Prokaryotes > Bacteria > Clostridia > Clostridium)
Genes are placed on KEGG's reference pathway by orthology. The organism may not use every step.

Reaction sequence 1
1. D-Fructose 6-phosphate => D-Glucosamine 6-phosphate. L-Glutamine + D-Fructose 6-phosphate <=> L-Glutamate + D-Glucosamine 6-phosphate (R00768, EC 2.6.1.16). Catalysed by glutamine---fructose-6-phosphate transaminase (isomerizing): glmS (J1C67_04420).
2. D-Glucosamine 6-phosphate => alpha-D-Glucosamine 1-phosphate. alpha-D-Glucosamine 1-phosphate <=> D-Glucosamine 6-phosphate (R02060, EC 5.4.2.10). Catalysed by phosphoglucosamine mutase: J1C67_04495.
3. alpha-D-Glucosamine 1-phosphate => N-Acetyl-alpha-D-glucosamine 1-phosphate. Acetyl-CoA + alpha-D-Glucosamine 1-phosphate <=> CoA + N-Acetyl-alpha-D-glucosamine 1-phosphate (R05332, EC 2.3.1.157). Catalysed by bifunctional UDP-N-acetylglucosamine pyrophosphorylase / glucosamine-1-phosphate N-acetyltransferase: glmU (J1C67_05295).
4. N-Acetyl-alpha-D-glucosamine 1-phosphate => UDP-N-acetyl-alpha-D-glucosamine. UTP + N-Acetyl-alpha-D-glucosamine 1-phosphate <=> Diphosphate + UDP-N-acetyl-alpha-D-glucosamine (R00416, EC 2.7.7.23). Catalysed by bifunctional UDP-N-acetylglucosamine pyrophosphorylase / glucosamine-1-phosphate N-acetyltransferase: glmU.
5. UDP-N-acetyl-alpha-D-glucosamine => UDP-N-acetyl-3-(1-carboxyvinyl)-D-glucosamine. Phosphoenolpyruvate + UDP-N-acetyl-alpha-D-glucosamine <=> UDP-N-acetyl-3-(1-carboxyvinyl)-D-glucosamine + Orthophosphate (R00660, EC 2.5.1.7). Catalysed by UDP-N-acetylglucosamine 1-carboxyvinyltransferase: murA (J1C67_03480), J1C67_06365.
6. UDP-N-acetyl-3-(1-carboxyvinyl)-D-glucosamine => UDP-N-acetylmuramate. UDP-N-acetylmuramate + NAD+ <=> UDP-N-acetyl-3-(1-carboxyvinyl)-D-glucosamine + NADH + H+ (R03191, EC 1.3.1.98). Catalysed by UDP-N-acetylmuramate dehydrogenase: murB (J1C67_07535). Alternatively: UDP-N-acetylmuramate + NADP+ <=> UDP-N-acetyl-3-(1-carboxyvinyl)-D-glucosamine + NADPH + H+ (R03192, EC 1.3.1.98). Catalysed by UDP-N-acetylmuramate dehydrogenase: murB.

Reaction sequence 2
1. D-Glucose 1-phosphate => dTDP-glucose. dTTP + D-Glucose 1-phosphate <=> Diphosphate + dTDP-glucose (R02328, EC 2.7.7.24). Catalysed by glucose-1-phosphate thymidylyltransferase: rfbA (J1C67_09740), rfbA (J1C67_11190).
2. dTDP-glucose => dTDP-4-oxo-6-deoxy-D-glucose. dTDP-glucose <=> dTDP-4-oxo-6-deoxy-D-glucose + H2O (R06513, EC 4.2.1.46). Catalysed by dTDP-glucose 4,6-dehydratase: rfbB (J1C67_09755), rfbB (J1C67_11205).
3. dTDP-4-oxo-6-deoxy-D-glucose <=> dTDP-4-dehydro-beta-L-rhamnose (R06514, EC 5.1.3.13). Catalysed by dTDP-4-dehydrorhamnose 3,5-epimerase: J1C67_07525, rfbC (J1C67_09745), rfbC (J1C67_11195).
4. dTDP-4-dehydro-beta-L-rhamnose => dTDP-L-rhamnose. dTDP-L-rhamnose + NADP+ <=> dTDP-4-dehydro-beta-L-rhamnose + NADPH + H+ (R02777, EC 1.1.1.133). Catalysed by dTDP-4-dehydrorhamnose reductase: rfbD (J1C67_09750), rfbD (J1C67_11200).

Reaction sequence 3
1. UDP-N-acetyl-alpha-D-glucosamine => UDP-2-acetamido-2,6-dideoxy-beta-L-arabino-hexos-4-ulose. UDP-N-acetyl-alpha-D-glucosamine <=> UDP-2-acetamido-2,6-dideoxy-beta-L-arabino-hexos-4-ulose + H2O (R09697, EC 4.2.1.115). Catalysed by UDP-N-acetylglucosamine 4,6-dehydratase: J1C67_09570.
2. UDP-2-acetamido-2,6-dideoxy-beta-L-arabino-hexos-4-ulose <=> UDP-2-acetamido-2,6-dideoxy-beta-L-lyxo-4-hexulose (R12553, EC 1.1.1.367). Catalysed by UDP-2-acetamido-2,6-beta-L-arabino-hexul-4-ose reductase: J1C67_09575.
3. UDP-2-acetamido-2,6-dideoxy-beta-L-lyxo-4-hexulose => UDP-2-acetamido-2,6-dideoxy-beta-L-talose. UDP-2-acetamido-2,6-dideoxy-beta-L-lyxo-4-hexulose + NADPH + H+ <=> UDP-2-acetamido-2,6-dideoxy-beta-L-talose + NADP+ (R12552, EC 1.1.1.367). Catalysed by UDP-2-acetamido-2,6-beta-L-arabino-hexul-4-ose reductase: J1C67_09575.
4. UDP-2-acetamido-2,6-dideoxy-beta-L-talose <=> UDP-N-acetyl-beta-L-fucosamine (R10676, EC 5.1.3.28). Catalysed by UDP-N-acetyl-L-fucosamine synthase: wecB (J1C67_09580).

Reaction sequence 4
1. alpha-D-Glucose => alpha-D-Glucose 6-phosphate. ATP + alpha-D-Glucose <=> ADP + alpha-D-Glucose 6-phosphate (R01786, EC 2.7.1.2). Catalysed by glucokinase: J1C67_05980, J1C67_08810.
2. alpha-D-Glucose 6-phosphate => D-Glucose 1-phosphate. D-Glucose 1-phosphate <=> alpha-D-Glucose 6-phosphate (R00959, EC 5.4.2.2). Catalysed by phosphoglucomutase: J1C67_14290.
3. D-Glucose 1-phosphate => UDP-glucose. UTP + D-Glucose 1-phosphate <=> Diphosphate + UDP-glucose (R00289, EC 2.7.7.9). Catalysed by UTP--glucose-1-phosphate uridylyltransferase: galU (J1C67_09695), galU (J1C67_09910).

Reaction sequence 5
1. UDP-N-acetyl-alpha-D-glucosamine <=> UDP-N-acetyl-D-mannosamine (R00420, EC 5.1.3.14). Catalysed by UDP-N-acetylglucosamine 2-epimerase (non-hydrolysing): wecB (J1C67_03540), wecB (J1C67_09625).
2. UDP-N-acetyl-D-mannosamine => UDP-N-acetyl-D-mannosaminouronate. UDP-N-acetyl-D-mannosamine + 2 NAD+ + H2O <=> UDP-N-acetyl-D-mannosaminouronate + 2 NADH + 2 H+ (R03317, EC 1.1.1.336). Catalysed by UDP-N-acetyl-D-mannosaminuronic acid dehydrogenase: J1C67_09620.

Reaction sequence 6 (genes listed for only part of it)
1. D-Glucose 1-phosphate => CDP-glucose. CTP + D-Glucose 1-phosphate <=> Diphosphate + CDP-glucose (R00956, EC 2.7.7.33). Catalysed by glucose-1-phosphate cytidylyltransferase: rfbF (J1C67_11185).
2. CDP-glucose => CDP-4-dehydro-6-deoxy-D-glucose. CDP-glucose <=> CDP-4-dehydro-6-deoxy-D-glucose + H2O (R02426, EC 4.2.1.45). Catalysed by CDP-glucose 4,6-dehydratase: rfbG (J1C67_11160).
3. CDP-4-dehydro-6-deoxy-D-glucose => CDP-4-dehydro-3,6-dideoxy-D-glucose. CDP-4-dehydro-3,6-dideoxy-D-glucose + NAD+ + H2O <=> CDP-4-dehydro-6-deoxy-D-glucose + NADH + H+ (R03391, EC 1.17.1.1). Catalysed by CDP-4-dehydro-6-deoxyglucose reductase, E1: rfbH (J1C67_11180). Alternatively: CDP-4-dehydro-3,6-dideoxy-D-glucose + NADP+ + H2O <=> CDP-4-dehydro-6-deoxy-D-glucose + NADPH + H+ (R03392, EC 1.17.1.1). Catalysed by CDP-4-dehydro-6-deoxyglucose reductase, E1: rfbH.
4. CDP-4-dehydro-3,6-dideoxy-D-glucose => CDP-abequose. Reaction R08711. No gene is listed for this step.

Reaction sequence 7 (genes listed for only part of it)
1. UDP-N-acetyl-alpha-D-glucosamine => UDP-N-acetyl-2-amino-2-deoxy-D-glucuronate. UDP-N-acetyl-alpha-D-glucosamine + 2 NAD+ + H2O <=> UDP-N-acetyl-2-amino-2-deoxy-D-glucuronate + 2 NADH + 2 H+ (R00421, EC 1.1.1.136). Catalysed by UDP-N-acetyl-D-glucosamine/UDP-N-acetyl-D-galactosamine dehydrogenase: J1C67_09810.
2. UDP-N-acetyl-2-amino-2-deoxy-D-glucuronate => UDP-2-acetamido-2-deoxy-alpha-D-ribo-hex-3-uluronate. UDP-N-acetyl-2-amino-2-deoxy-D-glucuronate + NAD+ <=> UDP-2-acetamido-2-deoxy-alpha-D-ribo-hex-3-uluronate + NADH + H+ (R10140, EC 1.1.1.335). Catalysed by UDP-N-acetyl-2-amino-2-deoxyglucuronate dehydrogenase: J1C67_09890.
3. UDP-2-acetamido-2-deoxy-alpha-D-ribo-hex-3-uluronate => UDP-2-acetamido-3-amino-2,3-dideoxy-alpha-D-glucuronate. Reaction R10141. No gene is listed for this step.
4. UDP-2-acetamido-3-amino-2,3-dideoxy-alpha-D-glucuronate => UDP-2,3-diacetamido-2,3-dideoxy-alpha-D-glucuronate. Reaction R10100. No gene is listed for this step.
5. UDP-2,3-diacetamido-2,3-dideoxy-alpha-D-glucuronate <=> UDP-2,3-diacetamido-2,3-dideoxy-alpha-D-mannuronate (R09600, EC 5.1.3.23). Catalysed by UDP-GlcNAc3NAcA epimerase: wecB (J1C67_09865).

Reaction sequence 8 (genes listed for only part of it)
1. D-Fructose 6-phosphate <=> D-Mannose 6-phosphate. D-Mannose 6-phosphate <=> D-Fructose 6-phosphate (R00772, EC 5.3.1.8). Catalysed by mannose-6-phosphate isomerase: J1C67_09425.
2. D-Mannose 6-phosphate => D-Mannose 1-phosphate. Reaction R01818. No gene is listed for this step.
3. D-Mannose 1-phosphate => GDP-mannose. GTP + D-Mannose 1-phosphate <=> Diphosphate + GDP-mannose (R00885, EC 2.7.7.13). Catalysed by mannose-1-phosphate guanylyltransferase: J1C67_04190, J1C67_09730.

Further reactions
* UDP-N-acetyl-D-galactosamine => UDP-N-acetyl-D-galactosaminuronic acid. UDP-N-acetyl-D-galactosamine + 2 NAD+ + H2O <=> UDP-N-acetyl-D-galactosaminuronic acid + 2 NADH + 2 H+ (R06894, EC 1.1.1.-). Catalysed by UDP-N-acetyl-D-glucosamine/UDP-N-acetyl-D-galactosamine dehydrogenase: J1C67_09810.
* dTDP-4-oxo-6-deoxy-D-glucose => dTDP-4-amino-4,6-dideoxy-D-galactose. dTDP-4-amino-4,6-dideoxy-D-galactose + 2-Oxoglutarate <=> dTDP-4-oxo-6-deoxy-D-glucose + L-Glutamate (R04438, EC 2.6.1.59). Catalysed by dTDP-4-amino-4,6-dideoxygalactose transaminase: rffA (J1C67_16065).
* 2,4-Diacetamido-2,4,6-trideoxy-D-mannopyranose => N,N'-Diacetyllegionaminate. 2,4-Diacetamido-2,4,6-trideoxy-D-mannopyranose + Phosphoenolpyruvate + H2O <=> N,N'-Diacetyllegionaminate + Orthophosphate (R10304, EC 2.5.1.101). Catalysed by N,N'-diacetyllegionaminate synthase: neuB (J1C67_16000).
* alpha-D-Galactose 1-phosphate => UDP-alpha-D-galactose. UDP-glucose + alpha-D-Galactose 1-phosphate <=> D-Glucose 1-phosphate + UDP-alpha-D-galactose (R00955, EC 2.7.7.12). Catalysed by UDPglucose--hexose-1-phosphate uridylyltransferase: J1C67_08925.
* UDP-glucose <=> UDP-alpha-D-galactose (R00291, EC 5.1.3.2). Catalysed by UDP-glucose 4-epimerase: galE (J1C67_07250), galE (J1C67_09715).
* D-Glucose 1-phosphate => ADP-glucose. ATP + D-Glucose 1-phosphate <=> Diphosphate + ADP-glucose (R00948, EC 2.7.7.27). Catalysed by glucose-1-phosphate adenylyltransferase: J1C67_06880, glgD (J1C67_06885), J1C67_06955, glgD (J1C67_06960).
* alpha-D-Glucose 6-phosphate <=> D-Fructose 6-phosphate (R13199, EC 5.3.1.9). Catalysed by glucose-6-phosphate isomerase: J1C67_04000.
* D-Fructose => D-Fructose 6-phosphate. ATP + D-Fructose <=> ADP + D-Fructose 6-phosphate (R00760, EC 2.7.1.4). Catalysed by fructokinase: J1C67_16190.

The pathway described above: Biosynthesis of nucleotide sugars - Clostridium gasigenes
KEGG pathway cgas01250
Class: Pathway map

Modules complete in this genome
* UDP-Glc biosynthesis, Glc => UDP-Glc (M00549)
* dTDP-L-Rha biosynthesis, Glc-1P => dTDP-L-Rha (M00793)
* UDP-L-FucNAc biosynthesis, UDP-GlcNAc => UDP-L-FucNAc (M00923)
* UDP-GlcNAc biosynthesis, prokaryotes, Fru-6P => UDP-GlcNAc (M00909)
* UDP-MurNAc biosynthesis, Fru-6P => UDP-MurNAc (M00995)
* UDP-ManNAcA biosynthesis, UDP-GlcNAc => UDP-ManNAcA (M01014)
